AGORA2 Bacillus atrophaeus ATCC 49822 2: Purine catabolism
Organism: Bacillus atrophaeus ATCC 49822 2
15 reactions and 22 genes.

1. 5aizc decarboxylase, EC 4.1.1.21
   5-amino-1-(5-phospho-D-ribosyl)imidazole-4-carboxylate + H+ -> 5-amino-1-(5-phospho-D-ribosyl)imidazole + CO2  (cytosol)
   Genes: (BATR8222_RS13385 and BATR8222_RS13380) or BATR8222_RS13380 or BATR8222_RS13385
   MetaNetX MNXR81638

2. 5-Hydroxyisourate amidohydrolase
   5-Hydroxyisourate + H2O <-> 5-Hydroxy-2-oxo-4-ureido-2,5-dihydro-1H-imidazole-5-carboxylate + H+  (cytosol)
   Genes: BATR8222_RS01585 or WP_003329021.1

3. allantoinase, EC 3.5.2.5
   Allantoin + H2O -> allantoate + H+  (cytosol)
   Genes: WP_013390647.1 or BATR8222_RS11785
   MetaNetX MNXR81659

4. Allantoate amidinohydrolase, EC 3.5.3.4
   allantoate + H2O <-> (-)-Ureidoglycolate + Urea  (cytosol)
   Genes: WP_003326242.1
   MetaNetX MNXR665

5. 5-Nucleotidase (IMP), EC 3.1.3.5, 3.1.3.99
   H2O + IMP -> Inosine + phosphate  (cytosol)
   Genes: BATR8222_RS17310 or BATR8222_RS15640
   Rhea 27721; KEGG R01126; MetaNetX MNXR102030

6. Purine-Nucleoside Phosphorylase (Inosine), EC 2.4.2.1, 2.4.2.15
   Inosine + phosphate <-> Hypoxanthine + alpha-D-Ribose 1-phosphate  (cytosol)
   Genes: (BATR8222_RS12685 or BATR8222_RS06425 or BATR8222_RS04990) or (WP_003325570.1 or WP_003325759.1) or WP_003325260.1
   Rhea 27649; KEGG R01863; MetaNetX MNXR103347

7. Purine-Nucleoside Phosphorylase (Deoxyinosine), EC 2.4.2.1, 2.4.2.4
   Deoxyinosine + phosphate <-> 2-Deoxy-D-ribose 1-phosphate + Hypoxanthine  (cytosol)
   Genes: (BATR8222_RS06425 or BATR8222_RS04990 or BATR8222_RS12685) or (WP_003325759.1 or WP_003325570.1)
   Rhea 27753; KEGG R02748; MetaNetX MNXR103348

8. Purine-Nucleoside Phosphorylase (Deoxyadenosine), EC 2.4.2.1
   2-deoxyadenosine + phosphate <-> 2-Deoxy-D-ribose 1-phosphate + Adenine  (cytosol)
   Genes: (BATR8222_RS12685 or BATR8222_RS06425 or BATR8222_RS04990) or (WP_003325759.1 or WP_003325570.1)
   Rhea 27745; KEGG R02557; MetaNetX MNXR103344

9. Purine-Nucleoside Phosphorylase (Deoxyguanosine), EC 2.4.2.1, 2.4.2.4
   Deoxyguanosine + phosphate <-> 2-Deoxy-D-ribose 1-phosphate + Guanine  (cytosol)
   Genes: (BATR8222_RS04990 or BATR8222_RS06425 or BATR8222_RS12685) or (WP_003325759.1 or WP_003325570.1)
   Rhea 27741; KEGG R01969; MetaNetX MNXR103346

10. Guanine Deaminase, EC 3.5.4.3
   Guanine + H2O + H+ -> Ammonium + Xanthine  (cytosol)
   Genes: BATR8222_RS02770
   Rhea 14668; KEGG R01676; MetaNetX MNXR100464

11. xanthine phosphoribosyltransferase, EC 2.4.2.22, 2.4.2.8
   5-Phospho-alpha-D-ribose 1-diphosphate + Xanthine -> Diphosphate + Xanthosine 5-phosphate  (cytosol)
   Genes: BATR8222_RS15000 or (WP_003325677.1 or BATR8222_RS06085)
   KEGG R02142; MetaNetX MNXR105243

12. Xanthine:NAD+ Oxidoreductase, EC 1.17.1.4
   H2O + NAD+ + Xanthine -> H+ + NADH + Urate  (cytosol)
   Genes: BATR8222_RS11705 and unknown genes
   MetaNetX MNXR5348

13. Urate-3-ribonucleoside:orthophosphate D-ribosyltransferase
   phosphate + Urate-3-ribonucleoside <-> alpha-D-Ribose 1-phosphate + Urate  (cytosol)
   Genes: BATR8222_RS14050 or WP_003326239.1

14. Purine nucleoside:orthophosphate ribosyltransferase
   Nebularine + phosphate <-> Purine + alpha-D-Ribose 1-phosphate  (cytosol)
   Genes: WP_003325759.1 or WP_003325570.1

15. Purine-Nucleoside Phosphorylase (Guanosine), EC 2.4.2.1, 2.4.2.15
   Guanosine + phosphate <-> Guanine + alpha-D-Ribose 1-phosphate  (cytosol)
   Genes: (BATR8222_RS06425 or BATR8222_RS04990 or BATR8222_RS12685) or (WP_003325759.1 or WP_003325570.1) or WP_003325260.1
   Rhea 13236; KEGG R02147; MetaNetX MNXR103345

Genes: BATR8222_RS13385, BATR8222_RS13380, BATR8222_RS01585, WP_003329021.1, WP_003326242.1, WP_013390647.1, BATR8222_RS11785, BATR8222_RS02770, BATR8222_RS17310, BATR8222_RS15640, WP_003325759.1, WP_003325570.1, BATR8222_RS12685, BATR8222_RS06425, BATR8222_RS04990, WP_003325260.1, BATR8222_RS14050, WP_003326239.1, BATR8222_RS15000, WP_003325677.1, BATR8222_RS06085, BATR8222_RS11705